One subsystem of universe_gramneg (cdanielmachado/carveme), a genome-scale metabolic model of an organism or community that the file does not name: 5 reactions.
The model file names no subsystems; reactions are grouped by the subsystem or pathway that their identifiers have in BiGG, VMH, KEGG or MetaCyc, so a group may be only a fragment of its pathway.

1. Alpha-glucuronidase, de-branching xylan
   H2O + Xylan (4 backbone units, 1 glcur side chain) <-> D-Glucuronate + Xylotetraose  (cytosol)

2. Exo-xylosidase
   3 H2O + Xylotetraose <-> 4 D-Xylose  (cytosol)

3. Exo-xylosidase
   2 H2O + Xylotriose <-> 3 D-Xylose  (cytosol)

4. Exo-xylosidase
   H2O + Xylobiose <-> 2 D-Xylose  (cytosol)

5. Xylanase (endo-acting) (extracellular)
   H2O + Xylan (8 backbone units, 2 glcur side chain) -> 2 Xylan (4 backbone units, 1 glcur side chain)  (extracellular space)

Subsystem: Xylan Metabolism